Reactions with no subsystem in an organism or community that the file does not name
Subsystem of MegaModel for ASV00008 from 14 GCFs (ModelSEED/ProjectNotebooks), a genome-scale metabolic model of an organism or community that the file does not name. It holds 12 reactions and 20 genes.

1. apolipoprotein N acyl transferase (APAT), EC 2.3.1.-
   2,3,4,5-Tetrahydrodipicolinate + Acetyl-CoA + H2O <-> N Acetyl L 2 amino 6 oxopimelate + CoA  (cytosol)
   Genes: 575604.3.571.peg

2. 4-carboxymuconolactone decarboxylase (CMLDC), EC 4.1.1.44
   2-Carboxy-2,5-dihydro-5-oxofuran-2-acetate + H+ -> 5-Oxo-4,5-dihydrofuran-2-acetate + CO2  (cytosol)
   Genes: HMPREF5175_RS05405

3. pyruvate oxidase (PYROX), EC 1.2.3.3
   H+ + O2 + phosphate + Pyruvate -> Acetyl phosphate + CO2 + Hydrogen peroxide  (cytosol)
   Genes: WP_003651252.1 or HMPREF5175_RS07825

4. Stearoyl-glycerol-3-phosphate O-acyltransferase (SGAT)
   Glycerol 3-phosphate + Stearoyl-CoA (n-C18:0CoA) -> 1-octadecanoyl-sn-glycerol 3-phosphate + CoA  (cytosol)
   Genes: HMPREF5175_RS02195 and HMPREF5175_RS01065

5. Peptide-methionine thioredoxin-disulfide S-oxidoreductase (TRDOXOX)
   Peptide-L-methionine + H2O + Oxidized thioredoxin <-> Peptide-L-methionine (R)-S-oxide + Reduced thioredoxin  (cytosol)
   Genes: HMPREF5175_RS02840

6. L-Asparagine Amidohydrolase / Cyanoamino Acid Metabolism / Nitrogen Metabolism Ec:3.5.1.1 Ec:3.5.1.38 (r0127)
   L-asparagine + H2O -> L-aspartate + Ammonium  (cytosol)
   Genes: 575604.3.287_16.peg

7. bio1
   0.0030965 10-Formyltetrahydrofolate + 0.0030965 2-Demethylmenaquinone 8 + 0.0030965 5-Methyltetrahydrofolate + 0.0030965 acyl carrier protein + 0.025011 Peptidoglycan polymer (n subunits) + 0.0030965 Adenosylcobalamin + 0.42793 L-alanine + 0.0030965 S-Adenosyl-L-methionine + 0.2467 L-arginine + 0.20083 L-asparagine + 0.20083 L-aspartate + 40.1102 ATP + 0.0030965 calcium(2+) + 0.0030965 Chloride + 0.010648 cardiolipin (tetraoctadecanoyl, n-C18:0) + 0.010648 cardiolipin (14-methyl-hexadecanoyl, anteiso-C17) + 0.010648 cardiolipin (15-methyl-hexadecanoyl, iso-C17) + 0.0030965 CoA + 0.0030965 Co2+ + 0.084104 CTP + 0.0030965 Cu2+ + 0.076147 L-cysteine + 0.020734 dATP + 0.011312 dCTP + 0.011312 dGTP + DNA replication + 0.020734 dTTP + 0.0030965 FAD + 0.0030965 Fe2+ + 0.0030965 Fe3+ + 0.21909 L-glutamine + 0.21909 L-glutamate + 0.50987 Glycine + 0.001806 glycerol teichoic acid (n=45), linked, unsubstituted + 0.001806 glycerol teichoic acid (n=45), linked, D-ala substituted + 0.001806 glycerol teichoic acid (n=45), linked, glucose substituted + 0.0030965 Reduced glutathione + 0.13541 GTP + 35.5403 H2O + 0.079264 L-histidine + 0.2418 L-isoleucine + 0.0030965 potassium + 0.37539 L-leucine + 0.28544 L-lysine + 0.1278 L-methionine + 0.0030965 magnesium + 0.0030965 Mn2+ + 0.0030965 Menaquinone 8 + 0.0030965 NAD+ + 0.0030965 NADP+ + 0.010648 phosphatidylethanolamine (dioctadecanoyl, n-C18:0) + 0.010648 Phosphatidylethanolamine (14-methyl-hexadecanoyl, anteiso-C17) + 0.010648 Phosphatidylethanolamine (15-methyl-hexadecanoyl, iso-C17) + 0.010648 Phosphatidylglycerol (dioctadecanoyl, n-C18:0) + 0.010648 Phosphatidylglycerol (14-methyl-hexadecanoyl, anteiso-C17) + 0.010648 Phosphatidylglycerol (15-methyl-hexadecanoyl, iso-C17) + 0.15452 L-phenylalanine + 0.0030965 Protoheme + 0.18435 L-proline + Protein biosynthesis + 0.0030965 Putrescine + 0.0030965 Pyridoxal 5-phosphate + 0.0030965 Ubiquinone-8 + 0.0030965 Riboflavin + RNA transcription + 0.17946 L-serine + 0.0030965 Siroheme + 0.0030965 sulfate + 0.0030965 Spermidine + 0.001885 minor teichoic acid (acetylgalactosamine glucose phosphate, n=30) + 0.0030965 5,6,7,8-Tetrahydrofolate + 0.0030965 Thiamine diphosphate + 0.21107 L-threonine + 0.047202 L-tryptophan + 0.12068 L-tyrosine + 0.025011 Undecaprenyl diphosphate + 0.090832 UTP + 0.35223 L-valine + 0.0030965 Zinc -> 0.025011 Peptidoglycan polymer (n-1 subunits) + 40 ADP + 0.0030965 apoprotein + Produced biomass + 0.0030965 Cobinamide + 0.0030965 5,6-Dimethylbenzimidazole + 40 H+ + 39.9969 phosphate + 0.48461 Diphosphate  (cytosol)

8. ATP:(R)-Glycerate 3-Phosphotransferase Ec:2.7.1.31 (r0339)
   D-glycerate + ATP -> 3-Phospho-D-glycerate + ADP + H+  (cytosol)
   Genes: WP_003655897.1 or HMPREF5175_RS05940 or HMPREF5175_RS00900 or WP_003647548.1

9. ATP:AMP Phosphotransferase Ec:2.7.4.11 (r0345)
   ATP + dAMP(2-) <-> ADP + dADP  (cytosol)
   Genes: HMPREF5175_RS06170 or WP_003647817.1

10. ATP:Deoxyguanosine 5-Phosphotransferase (r0456), EC 2.7.1.113
   ATP + Deoxyguanosine -> ADP + dGMP + H+  (cytosol)
   Genes: ((WP_003648165.1 or WP_003648166.1 or HMPREF5175_RS08005 or HMPREF5175_RS08000) and (HMPREF5175_RS08000 or HMPREF5175_RS08005)) or HMPREF5175_RS08005 or HMPREF5175_RS08000

11. ATP:Pantothenate 4-Phosphotransferase (r0578), EC 2.7.1.33
   pantetheine + ATP <-> ADP + H+ + Pantetheine 4-phosphate  (cytosol)
   Genes: 575604.3.1775_7.peg

12. (R)-4-Phosphopantothenate:L-Cysteine Ligase Ec:6.3.2.5 (r0671)
   D-4-Phosphopantothenate + CTP + L-cysteine -> N-((R)-4-Phosphopantothenoyl)-L-cysteine + CMP + H+ + Diphosphate  (cytosol)
   Genes: 575604.3.781.peg